One subsystem of AGORA2 Acinetobacter baumannii NIPH 335, a genome-scale metabolic model of Acinetobacter baumannii NIPH 335, version 2.01: 5 reactions and 7 genes.

1. Aminobutyraldehyde Dehydrogenase, EC 1.2.1.-, 1.2.1.19, 1.2.1.3
   4-Aminobutanal + H2O + NAD+ => 4-Aminobutanoate + 2 H+ + NADH  (cytosol)
   Genes: (F920_RS10010 or F920_RS20645 or F920_RS18465 or F920_RS17545) or F920_RS17580

2. 4-Aminobutyraldehyde:nad[c]+ oxidoreductase, EC 1.2.1.3
   4-Aminobutanal + H2O + NADP+ <=> 4-Aminobutanoate + 2 H+ + NADPH  (cytosol)
   Genes: F920_RS17545 or F920_RS20645 or F920_RS18465 or F920_RS10010

3. Aspartate 1-Decarboxylase, EC 4.1.1.11, 4.1.1.15
   L-aspartate + H+ => beta-alanine + CO2  (cytosol)
   Genes: 1217633.3.2961.peg

4. B-alanine-pyruvate aminotransferase, EC 2.6.1.18
   beta-alanine + Pyruvate <=> L-alanine + 3-oxopropanoate  (cytosol)
   Genes: F920_RS10960

5. Beta-Aminopropion Aldehyde:NAD+ Oxidoreductase
   beta-Aminopropion aldehyde + H2O + NAD+ => beta-alanine + 2 H+ + NADH  (cytosol)
   Genes: F920_RS17545 or F920_RS10010 or F920_RS18465 or F920_RS20645

Genes: F920_RS10010, F920_RS20645, F920_RS18465, F920_RS17545, F920_RS17580, F920_RS10960, 1217633.3.2961.peg

Subsystem: Beta-alanine metabolism